Phenylalanine, tyrosine and tryptophan biosynthesis in Saccharomyces cerevisiae S288C
Subsystem of The Consensus Genome-Scale Metabolic Model of Yeast (hongzhonglu/digital_cell_course), a genome-scale metabolic model of Saccharomyces cerevisiae S288C. It holds 21 reactions and 14 genes.

1. 2-deoxy-D-arabino-heptulosonate 7-phosphate synthetase (r_0020), EC 2.5.1.54
   D-erythrose 4-phosphate + H2O + phosphoenolpyruvate => 7-phospho-2-dehydro-3-deoxy-D-arabino-heptonic acid + phosphate  (mitochondrion)
   Genes: ARO3 or ARO4

2. 3-deoxy-D-arabino-heptulosonate 7-phosphate synthetase (r_0042), EC 2.5.1.54
   D-erythrose 4-phosphate + H2O + phosphoenolpyruvate => 7-phospho-2-dehydro-3-deoxy-D-arabino-heptonic acid + phosphate  (cytoplasm)
   Genes: ARO4 or ARO3
   Evidence: PMID 2880280

3. 3-dehydroquinate synthase (r_0040), EC 1.1.1.25, 2.5.1.19, 2.7.1.71, 4.2.1.10, 4.2.3.4
   7-phospho-2-dehydro-3-deoxy-D-arabino-heptonic acid => 3-dehydroquinate + phosphate  (cytoplasm)
   Genes: ARO1
   Evidence: PMID 6355828

4. 3-dehydroquinate dehydratase (r_0039), EC 1.1.1.25, 2.5.1.19, 2.7.1.71, 4.2.1.10, 4.2.3.4
   3-dehydroquinate => 3-dehydroshikimate + H2O  (cytoplasm)
   Genes: ARO1

5. shikimate dehydrogenase (r_0996), EC 1.1.1.25, 2.5.1.19, 2.7.1.71, 4.2.1.10, 4.2.3.4
   3-dehydroshikimate + H+ + NADPH => NADP(+) + shikimate  (cytoplasm)
   Genes: ARO1
   Evidence: PMID 6355828

6. prephenate dehydrogenase (NADP) (r_0939), EC 1.3.1.13
   NADP(+) + prephenate => 3-(4-hydroxyphenyl)pyruvate + carbon dioxide + NADPH  (cytoplasm)
   Genes: TYR1
   Evidence: PMID 2697638

7. tyrosine transaminase (r_2119), EC 2.6.1.57, 2.6.1.7
   3-(4-hydroxyphenyl)pyruvate + L-alanine <=> L-tyrosine + pyruvate  (cytoplasm)
   Genes: ARO9
   Evidence: PMID 9491082, 9491083

8. phenylalanine transaminase (r_2117), EC 2.6.1.58, 2.6.1.7
   L-phenylalanine + pyruvate <=> keto-phenylpyruvate + L-alanine  (cytoplasm)
   Genes: ARO9
   Evidence: PMID 9491082, 9491083
   Note: MetaNetX ID curated (PR #220) | KEGG ID curated (PR #220)

9. phenylalanine transaminase (r_0851), EC 2.6.1.39, 2.6.1.57
   2-oxoglutarate + L-phenylalanine <=> keto-phenylpyruvate + L-glutamate  (cytoplasm)
   Genes: ARO8
   Evidence: PMID 9491082, 9491083
   Note: MetaNetX ID curated (PR #220)

10. tryptophan transaminase (r_2118), EC 2.6.1.57, 2.6.1.7
   keto-phenylpyruvate + L-tryptophan => indole-3-pyruvate + L-phenylalanine  (cytoplasm)
   Genes: ARO9
   Evidence: PMID 9491082, 9491083

11. shikimate kinase (r_0997), EC 1.1.1.25, 2.5.1.19, 2.7.1.71, 4.2.1.10, 4.2.3.4
   ATP + shikimate => 3-phosphoshikimic acid + ADP + H+  (cytoplasm)
   Genes: ARO1
   Evidence: PMID 6355828

12. 3-phosphoshikimate 1-carboxyvinyltransferase (r_0065), EC 1.1.1.25, 2.5.1.19, 2.7.1.71, 4.2.1.10, 4.2.3.4
   3-phosphoshikimic acid + phosphoenolpyruvate => 5-O-(1-carboxyvinyl)-3-phosphoshikimic acid + phosphate  (cytoplasm)
   Genes: ARO1
   Evidence: PMID 6355828

13. chorismate synthase (r_0279), EC 4.2.3.5
   5-O-(1-carboxyvinyl)-3-phosphoshikimic acid => chorismate + phosphate  (cytoplasm)
   Genes: ARO2
   Evidence: PMID 8971708

14. anthranilate synthase (r_0203), EC 4.1.3.27
   chorismate + L-glutamine => anthranilate + H+ + L-glutamate + pyruvate  (cytoplasm)
   Genes: TRP2 and TRP3
   Evidence: PMID 8001582

15. anthranilate phosphoribosyltransferase (r_0202), EC 2.4.2.18
   anthranilate + PRPP => diphosphate + N-(5-phospho-beta-D-ribosyl)anthranilate  (cytoplasm)
   Genes: TRP4

16. phosphoribosylanthranilate isomerase (r_0913), EC 5.3.1.24
   N-(5-phospho-beta-D-ribosyl)anthranilate => 1-(2-carboxyphenylamino)-1-deoxy-D-ribulose 5-phosphate  (cytoplasm)
   Genes: TRP1
   Evidence: PMID 348687

17. indole-3-glycerol-phosphate synthase (r_0566), EC 4.1.1.48, 4.1.3.27
   1-(2-carboxyphenylamino)-1-deoxy-D-ribulose 5-phosphate + H+ => 1-C-(indol-3-yl)glycerol 3-phosphate + carbon dioxide + H2O  (cytoplasm)
   Genes: TRP3
   Evidence: PMID 6323449

18. tryptophan synthase (indoleglycerol phosphate) (r_1055), EC 4.2.1.20
   1-C-(indol-3-yl)glycerol 3-phosphate + L-serine => glyceraldehyde 3-phosphate + H2O + L-tryptophan  (cytoplasm)
   Genes: TRP5
   Evidence: PMID 6342605

19. tryptophan transaminase (r_1056), EC 2.6.1.39, 2.6.1.57
   2-oxoglutarate + L-tryptophan => indole-3-pyruvate + L-glutamate  (cytoplasm)
   Genes: ARO8
   Evidence: PMID 9491082, 9491083

20. chorismate mutase (r_0278), EC 5.4.99.5
   chorismate => prephenate  (cytoplasm)
   Genes: ARO7
   Evidence: PMID 3027508

21. prephenate dehydratase (r_0938), EC 4.2.1.51
   H+ + prephenate => carbon dioxide + H2O + keto-phenylpyruvate  (cytoplasm)
   Genes: PHA2
   Evidence: PMID 7502583
   Note: MetaNetX ID curated (PR #220)